KBase model GCF_000550765.1: genome-scale metabolic model of Komagataeibacter xylinus E25

The model has 1239 reactions, 1128 metabolites and 796 genes. Metabolites by compartment: cytosol 1021, extracellular space 107.
The model file names no subsystems; reactions are grouped by the subsystem or pathway that their identifiers have in BiGG, VMH, KEGG or MetaCyc, so a group may be only a fragment of its pathway.

Subsystems (reactions, genes):
- Reactions with no subsystem: 247, 204
- Exchange and demand reactions: 110, 0
- Glycerophospholipid metabolism: 105, 18
- Transport: 68, 57
- Purine metabolism: 51, 44
- Pyrimidine metabolism: 36, 33
- Fatty acid biosynthesis: 36, 21
- Transport, Inner Membrane: 34, 17
- Porphyrin and chlorophyll metabolism: 33, 23
- Cysteine and methionine metabolism: 23, 20
- Glycine, serine and threonine metabolism: 21, 29
- Glycolysis / Gluconeogenesis: 20, 33
- Arginine and proline metabolism: 20, 18
- Phenylalanine, tyrosine and tryptophan biosynthesis: 18, 16
- Lipopolysaccharide biosynthesis: 18, 10
- Pentose phosphate pathway: 18, 29
- Alanine, aspartate and glutamate metabolism: 16, 31
- Histidine metabolism: 16, 23
- Folate biosynthesis: 14, 9
- Terpenoid backbone biosynthesis: 12, 6
- Ubiquinone and other terpenoid-quinone biosynthesis: 12, 15
- Inorganic Ion Transport and Metabolism: 11, 20
- Citrate cycle (TCA cycle): 11, 10
- Pantothenate and CoA biosynthesis: 11, 10
- Nicotinate and nicotinamide metabolism: 11, 9
- Pyruvate metabolism: 10, 14
- Amino sugar and nucleotide sugar metabolism: 10, 9
- Lipopolysaccharide Biosynthesis / Recycling: 10, 0
- Oxidative Phosphorylation: 9, 18
- Riboflavin metabolism: 9, 5
- Vitamin B6 metabolism: 8, 6
- Thiamine metabolism: 8, 10
- Valine, leucine and isoleucine biosynthesis: 8, 7
- Lysine biosynthesis: 8, 6
- Propanoate metabolism: 8, 8
- Glyoxylate and dicarboxylate metabolism: 8, 12
- Peptidoglycan biosynthesis: 7, 6
- Starch and sucrose metabolism: 7, 4
- Glutathione metabolism: 6, 12
- Streptomycin biosynthesis: 6, 9
- Pentose and glucuronate interconversions: 6, 6
- One carbon pool by folate: 6, 4
- Cofactor and Prosthetic Group Biosynthesis: 5, 8
- Valine, leucine and isoleucine degradation: 5, 3
- Sulfur metabolism: 4, 3
- beta-Alanine metabolism: 4, 5
- Fructose and mannose metabolism: 4, 7
- Glycerolipid metabolism: 4, 9
- Carotenoid biosynthesis: 3, 3
- Tryptophan metabolism: 3, 2
- Carbon fixation in photosynthetic organisms: 3, 6
- Lysine degradation: 3, 2
- Tyrosine metabolism: 3, 2
- Nitrogen metabolism: 3, 3
- Citric Acid Cycle: 3, 5
- Phenylalanine metabolism: 3, 3
- D-Glutamine and D-glutamate metabolism: 3, 3
- Naphthalene degradation: 3, 1
- Biotin metabolism: 3, 4
- Cysteine Metabolism: 2, 4
- glycerol-3-phosphate to cytochrome bo oxidase electron transfer: 2, 1
- Taurine and hypotaurine metabolism: 2, 2
- Inositol phosphate metabolism: 2, 2
- Methane metabolism: 2, 3
- Phosphonate and phosphinate metabolism: 2, 2
- superpathway of chorismate metabolism: 2, 1
- Alternate Carbon Metabolism: 2, 2
- Lipid A-core biosynthesis (E. coli K-12): 2, 2
- Butanoate metabolism: 2, 2
- adenosylcobalamin biosynthesis II (aerobic): 2, 1
- D-Alanine metabolism: 2, 1
- aerobic respiration I (cytochrome c): 2, 6
- long-chain fatty acid activation: 2, 1
- superpathway of (Kdo)2-lipid A biosynthesis: 1, 1
- (aminomethyl)phosphonate degradation: 1, 1
- Polycyclic aromatic hydrocarbon degradation: 1, 1
- Transport, Vacuolar: 1, 0
- Purine and Pyrimidine Biosynthesis: 1, 1
- poly(ribitol phosphate) wall teichoic acid biosynthesis I (B. subtilis): 1, 1
- Cyanoamino acid metabolism: 1, 4
- Vitamin B12 metabolism: 1, 1
- superpathway of phospholipid biosynthesis I (bacteria): 1, 2
- Peptidoglycan Metabolism: 1, 3
- Transport, periplasmatic: 1, 1
- superoxide radicals degradation: 1, 2
- choline-O-sulfate degradation: 1, 1
- TCA cycle VII (acetate-producers): 1, 1
- Galactose metabolism: 1, 1
- Dioxin degradation: 1, 1
- Oxidoreduction of electron transfer metabolites: 1, 25
- rubber biosynthesis: 1, 1
- Alanine and Aspartate Metabolism: 1, 2
- heterolactic fermentation: 1, 2
- ATP biosynthesis: 1, 6
- superpathway of methylglyoxal degradation: 1, 2
- acetoin degradation: 1, 3
- enterobacterial common antigen biosynthesis: 1, 1
- Carbon fixation pathways in prokaryotes: 1, 4
- superpathway of cytosolic glycolysis (plants), pyruvate dehydrogenase and TCA cycle: 1, 3
- trehalose biosynthesis I: 1, 2
- Nucleotide Metabolism: 1, 1
- arsenic detoxification (mammals): 1, 2
- Aminobenzoate degradation: 1, 1
- superpathway of histidine, purine, and pyrimidine biosynthesis: 1, 1
- Transport, Outer Membrane Porin: 1, 2
- Respiration: 1, 1
- pyruvate fermentation to ethanol II: 1, 2
- pentose phosphate pathway (oxidative branch) I: 1, 3
- Fatty acid activation: 1, 1
- L-lysine biosynthesis I: 1, 0
- Valine, leucine, and isoleucine metabolism: 1, 0
- L-isoleucine degradation I: 1, 0
- Lipids: 1, 0
- Threonine and Lysine Metabolism: 1, 0
- Toluene degradation: 1, 0
- Teichoic acid biosynthesis: 1, 0
- Fatty acid synthesis: 1, 0
- L-leucine degradation I: 1, 0
- Transport, extracellular: 1, 0

Biomass reaction GramNegativeBiomass auto biomass: 35.5403 H2O + 40.1102 ATP + 0.00309647 NAD + 0.00309647 NADP + 0.00309647 CoA + 0.00309647 FAD + 0.00309647 Pyridoxal phosphate + 0.00309647 S-Adenosyl-L-methionine + 0.219088 L-Glutamate + 0.00309647 Heme + 0.00309647 Mn2+ + 0.50987 Glycine + 0.00309647 Zn2+ + 0.427934 L-Alanine + 0.135407 GTP + 0.285438 L-Lysine + 0.200831 L-Aspartate + 0.00309647 GSH + 0.00309647 Sulfate + 0.246697 L-Arginine + 0.0841036 CTP + 0.219088 L-Glutamine + 0.179456 L-Serine + 0.00309647 TPP + 0.00309647 Cu2+ + 0.127801 L-Methionine + 0.0908319 UTP + 0.00309647 Ca2+ + 0.0472019 L-Tryptophan + 0.154519 L-Phenylalanine + 0.120677 L-Tyrosine + 0.0761465 L-Cysteine + 0.00309647 Tetrahydrofolate + 0.00309647 Cl- + 0.375389 L-Leucine + 0.0121422 dATP + 0.00309647 Putrescine + 0.0792636 L-Histidine + 0.184355 L-Proline + 0.200831 L-Asparagine + 0.00309647 Co2+ + 0.352233 L-Valine + 0.211073 L-Threonine + 0.00309647 Calomide + 0.00309647 10-Formyltetrahydrofolate + 0.00309647 K+ + 0.00309647 Riboflavin + 0.0198952 dGTP + 0.00309647 Mg + 0.00309647 Spermidine + 0.241799 L-Isoleucine + 0.00309647 5-Methyltetrahydrofolate + 0.0198952 dCTP + 0.0121422 TTP + 0.00309647 Siroheme + 0.0250106 Bactoprenyl diphosphate + 0.00309647 Fe2+ + 0.00309647 fe3 + 0.00309647 ACP + 0.00309647 2-Demethylmenaquinone 8 + 0.0250106 core oligosaccharide lipid A + 0.00309647 Menaquinone 8 + 0.010648 phosphatidylethanolamine dioctadecanoyl + 0.010648 Phosphatidylglycerol dioctadecanoyl + 0.00309647 Ubiquinone-8 + 0.0250106 Peptidoglycan polymer (n subunits) + 0.010648 Diisoheptadecanoylphosphatidylethanolamine + 0.010648 Dianteisoheptadecanoylphosphatidylethanolamine + 0.010648 Diisoheptadecanoylphosphatidylglycerol + 0.010648 Dianteisoheptadecanoylphosphatidylglycerol + 0.010648 Stearoylcardiolipin (B. subtilis) + 0.010648 Isoheptadecanoylcardiolipin (B. subtilis) + 0.010648 Anteisoheptadecanoylcardiolipin (B. subtilis) + Protein biosynthesis + DNA replication + RNA transcription => 40 ADP + 39.9969 Phosphate + 0.484593 PPi + 40 H+ + 0.00309647 Dimethylbenzimidazole + 0.00309647 Cobinamide + Biomass + 0.00309647 apo-ACP + 0.0250106 Peptidoglycan polymer (n-1 subunits)